One subsystem of Diaphorobacter-nitroreducens (paromita98/RECONSTRUCTION-OF-GENOME-SCALE-METABOLIC-MODEL), a genome-scale metabolic model of Diaphorobacter nitroreducens: 21 reactions and 15 genes.

reaction | equation | compartment | EC | gene rule | PMID
Acetyl-CoA:acetyl-CoA C-acetyltransferase | 2 Acetyl-CoA <-> CoA + Acetoacetyl-CoA | cytosol | 2.3.1.9 | NZ_CP016278_1_1199726_1200907 or NZ_CP016278_1_1257000_1255831 or NZ_CP016278_1_2636002_2634809 or NZ_CP016278_1_3091537_3090332 or NZ_CP016278_1_3112547_3111384 or NZ_CP016278_1_3206280_3207449 or NZ_CP016278_1_3730617_3731780 or NZ_CP016278_1_3777578_3778768 or NZ_CP016278_1_3934413_3935609 or NZ_CP016278_1_685629_686795 or NZ_CP016278_1_824498_825670 | -
(S)-3-Hydroxybutanoyl-CoA:NAD+ oxidoreductase | NAD + (S)-3-Hydroxybutyryl-CoA <-> H+ + NADH + Acetoacetyl-CoA | cytosol | 1.1.1.35 | NZ_CP016278_1_3775333_3777411 or NZ_CP016278_1_683472_685577 | -
butanoyl-CoA:acetyl-CoA C-butanoyltransferase | Acetyl-CoA + Butyryl-CoA <-> CoA + 3-Oxohexanoyl-CoA | cytosol | 2.3.1.9, 2.3.1.16 | NZ_CP016278_1_1199735_1200904 or NZ_CP016278_1_824498_825670 | -
(S)-Hydroxyhexanoyl-CoA:NAD+ oxidoreductase | NAD + (S)-Hydroxyhexanoyl-CoA <-> H+ + NADH + 3-Oxohexanoyl-CoA | cytosol | 1.1.1.35 | NZ_CP016278_1_3775333_3777411 or NZ_CP016278_1_683472_685577 | -
(S)-3-Hydroxyhexadecanoyl-CoA:NAD+ oxidoreductase | NAD + (S)-3-Hydroxyhexadecanoyl-CoA <-> H+ + NADH + 3-Oxopalmitoyl-CoA | cytosol | 1.1.1.35 | NZ_CP016278_1_3775333_3777411 or NZ_CP016278_1_683472_685577 | -
(S)-3-Hydroxydodecanoyl-CoA:NAD+ oxidoreductase | NAD + (S)-3-Hydroxydodecanoyl-CoA <-> H+ + NADH + 3-Oxododecanoyl-CoA | cytosol | 1.1.1.35 | NZ_CP016278_1_3775333_3777411 or NZ_CP016278_1_683472_685577 | -
(S)-Hydroxydecanoyl-CoA:NAD+ oxidoreductase | NAD + (S)-Hydroxydecanoyl-CoA <-> H+ + NADH + 3-Oxodecanoyl-CoA | cytosol | 1.1.1.35 | NZ_CP016278_1_3775333_3777411 or NZ_CP016278_1_683472_685577 | -
(S)-Hydroxyoctanoyl-CoA:NAD+ oxidoreductase | NAD + (S)-Hydroxyoctanoyl-CoA <-> H+ + NADH + 3-Oxooctanoyl-CoA | cytosol | 1.1.1.35 | NZ_CP016278_1_3775333_3777411 or NZ_CP016278_1_683472_685577 | -
3alpha,7alpha,24-trihydroxy-5beta-cholestanoyl-CoA:NAD+ oxidoreductase | NAD + 3alpha,7alpha,24-Trihydroxy-5beta-cholestanoyl-CoA <-> H+ + NADH + 3alpha,7alpha-Dihydroxy-5beta-24-oxocholestanoyl-CoA | cytosol | 1.1.1.35 | NZ_CP016278_1_3775333_3777411 or NZ_CP016278_1_683472_685577 | -
3alpha,7alpha,12alpha,24-tetrahydroxy-5beta-cholestanoyl-CoA:NAD+ oxidoreductase | NAD + 3alpha,7alpha,12alpha,24-Tetrahydroxy-5beta-cholestanoyl-CoA <-> H+ + NADH + 3alpha,7alpha,12alpha-Trihydroxy-5beta-24-oxocholestanoyl-CoA | cytosol | 1.1.1.35 | NZ_CP016278_1_3775333_3777411 or NZ_CP016278_1_683472_685577 | -
3alpha,7alpha,12alpha,24-tetrahydroxy-5beta-cholestanoyl-CoA:NAD+ oxidoreductase | NAD + (24R,25R)-3alpha,7alpha,12alpha,24-Tetrahydroxy-5beta-cholestan-26- oyl-CoA <-> H+ + NADH + 3alpha,7alpha,12alpha-Trihydroxy-5beta-24-oxocholestanoyl-CoA | cytosol | 1.1.1.35 | NZ_CP016278_1_3775333_3777411 or NZ_CP016278_1_683472_685577 | -
(3S)-3-Hydroxyacyl-CoA:NAD+ oxidoreductase | NAD + (Hydroxymethylphenyl)succinyl-CoA <-> H+ + NADH + Benzoylsuccinyl-CoA | cytosol | 1.1.1.35 | NZ_CP016278_1_3775333_3777411 or NZ_CP016278_1_683472_685577 | -
(S)-3-hydroxyacyl-CoA:NAD+ oxidoreductase | H+ + NADH + 3-Oxoadipyl-CoA -> NAD + (3S)-3-Hydroxyadipyl-CoA | cytosol | 1.1.1.35 | NZ_CP016278_1_3775333_3777411 or NZ_CP016278_1_683472_685577 | -
(3S)-3-Hydroxyacyl-CoA:NAD+ oxidoreductase | NAD + (S)-3-Hydroxyacyl-CoA <-> H+ + NADH + 3-Oxoacyl-CoA | cytosol | 1.1.1.35 | NZ_CP016278_1_3775333_3777411 or NZ_CP016278_1_683472_685577 | -
(S)-3-Hydroxytetradecanoyl-CoA:NAD+ oxidoreductase | H+ + NADH + 3-Oxotetradecanoyl-CoA -> NAD + (S)-3-Hydroxytetradecanoyl-CoA | cytosol | 1.1.1.35 | NZ_CP016278_1_3775333_3777411 or NZ_CP016278_1_683472_685577 | -
rxn07680 | NAD + 3-Hydroxy-OPC8-CoA <-> H+ + NADH + 3-Oxo-OPC8-CoA | cytosol | 1.1.1.35 | NZ_CP016278_1_3775333_3777411 or NZ_CP016278_1_683472_685577 | -
rxn07684 | NAD + 3-Hydroxy-OPC6-CoA <-> H+ + NADH + 3-Oxo-OPC6-CoA | cytosol | 1.1.1.35 | NZ_CP016278_1_3775333_3777411 or NZ_CP016278_1_683472_685577 | -
rxn07688 | NAD + 3-Hydroxy-OPC4-CoA <-> H+ + NADH + 3-Oxo-OPC4-CoA | cytosol | 1.1.1.35 | NZ_CP016278_1_3775333_3777411 or NZ_CP016278_1_683472_685577 | -
3-hydroxy-5-methylhex-4-enoyl-CoA:NAD+ oxidoreductase | NAD + 3-Hydroxy-5-methylhex-4-enoyl-CoA <-> H+ + NADH + 5-Methyl-3-oxo-4-hexenoyl-CoA | cytosol | 1.1.1.35 | NZ_CP016278_1_3775333_3777411 or NZ_CP016278_1_683472_685577 | -
3-hydroxyacyl-CoA dehydrogenase (3-oxooctadecanoyl-CoA) | NAD + (S)-3-Hydroxyoctadecanoyl-CoA -> H+ + NADH + 3-Oxostearoyl-CoA | cytosol | 1.1.1.35 | NZ_CP016278_1_3775333_3777411 or NZ_CP016278_1_683472_685577 | -
3-Hydroxy-2-methylpropanoate:NAD+ oxidoreductase | NAD + (2R)-3-hydroxy-2-methylpropanoate <-> H+ + NADH + (2S)-2-methyl-3-oxopropanoate | cytosol | 1.1.1.35 | NZ_CP016278_1_3775333_3777411 or NZ_CP016278_1_683472_685577 or NZ_CP016278_1_1116333_1117208 | -

Subsystem: 2-methylpropene degradation